Cardiolipin Biosynthesis CL(i-12:0/18:2(9Z,11Z)/i-22:0/a-17:0) (SMP0049413, PW050321)

Organism: Homo sapiens
Category: Disease

Summary:
Cardiolipin (CL) is an important component of the inner mitochondrial membrane where it constitutes about 20% of the total lipid composition. It is essential for the optimal function of numerous enzymes that are involved in mitochondrial energy metabolism. (Wikipedia) Cardiolipin biosynthesis occurs mainly in the mitochondria, but there also exists an alternative synthesis route for CDP-diacylglycerol that takes place in the endoplasmic reticulum. This second route may supplement this pathway. All membrane-localized enzymes are coloured dark green in the image. First, dihydroxyacetone phosphate (or glycerone phosphate) from glycolysis is used by the cytosolic enzyme glycerol-3-phosphate dehydrogenase [NAD(+)] to synthesize sn-glycerol 3-phosphate. Second, the mitochondrial outer membrane enzyme glycerol-3-phosphate acyltransferase esterifies an acyl-group to the sn-1 position of sn-glycerol 3-phosphate to form 1-acyl-sn-glycerol 3-phosphate (lysophosphatidic acid or LPA). Third, the enzyme 1-acyl-sn-glycerol-3-phosphate acyltransferase converts LPA into phosphatidic acid (PA or 1,2-diacyl-sn-glycerol 3-phosphate) by esterifying an acyl-group to the sn-2 position of the glycerol backbone. PA is then transferred to the inner mitochondrial membrane to continue cardiolipin synthesis. Fourth, magnesium-dependent phosphatidate cytidylyltransferase catalyzes the conversion of PA into CDP-diacylglycerol. Fifth, CDP-diacylglycerol--glycerol-3-phosphate 3-phosphatidyltransferase synthesizes phosphatidylglycerophosphate (PGP). Sixth, phosphatidylglycerophosphatase and protein-tyrosine phosphatase dephosphorylates PGP to form phosphatidylglycerol (PG). Last, cardiolipin synthase catalyzes the synthesis of cardiolipin by transferring a phosphatidyl group from a second CDP-diacylglycerol to PG. It requires a divalent metal cation cofactor. Newly synthesized cardiolipins undergo remodeling, a process carried out by the enzyme tafazzin. A mutated tafazzin gene disrupts this post-synthetic remodeling and causes Barth syndrome (BTHS), an X-linked human disease (PMID: 16973164). BTHS patients seem to lack acyl specificity and consequently, many potential cardiolipin species can exist (PMID: 16226238).

Proteins:
Phosphatidate cytidylyltransferase 2 (CDS2, O95674); Cardiolipin synthase (CRLS1, Q9UJA2); CDP-diacylglycerol--glycerol-3-phosphate 3-phosphatidyltransferase, mitochondrial (PGS1, Q32NB8); Glycerol-3-phosphate acyltransferase 1, mitochondrial (GPAM, Q9HCL2); Glycerol-3-phosphate dehydrogenase [NAD(+)], cytoplasmic (GPD1, P21695); Phosphatidylglycerophosphatase and protein-tyrosine phosphatase 1 (PTPMT1, Q8WUK0); 1-acyl-sn-glycerol-3-phosphate acyltransferase epsilon (AGPAT5, Q9NUQ2)

Metabolites:
(9Z,11Z)-Octadecadienoyl-CoA; CDP-DG(i-12:0/18:2(9Z,11Z)); CDP-DG(i-22:0/a-17:0); CL(i-12:0/18:2(9Z,11Z)/i-22:0/a-17:0); Coenzyme A; Cytidine monophosphate; Cytidine triphosphate; Dihydroxyacetone phosphate; Glycerol 3-phosphate; Hydrogen Ion; Isododecanoyl-CoA; LPA(i-12:0/0:0); NAD; NADH; PA(i-12:0/18:2(9Z,11Z)); PG(i-12:0/18:2(9Z,11Z)); PGP(i-12:0/18:2(9Z,11Z)); Phosphate; Pyrophosphate; Water

Reactions:
1. NADH + Dihydroxyacetone phosphate + Hydrogen Ion => NAD + Glycerol 3-phosphate; catalyst: Glycerol-3-phosphate dehydrogenase [NAD(+)], cytoplasmic (GPD1)
2. Isododecanoyl-CoA + Glycerol 3-phosphate => Coenzyme A + LPA(i-12:0/0:0); catalyst: Glycerol-3-phosphate acyltransferase 1, mitochondrial (GPAM)
3. LPA(i-12:0/0:0) + (9Z,11Z)-Octadecadienoyl-CoA => Coenzyme A + PA(i-12:0/18:2(9Z,11Z)); catalyst: 1-acyl-sn-glycerol-3-phosphate acyltransferase epsilon (AGPAT5)
4. Cytidine triphosphate + PA(i-12:0/18:2(9Z,11Z)) => CDP-DG(i-12:0/18:2(9Z,11Z)) + Pyrophosphate; catalyst: Phosphatidate cytidylyltransferase 2 (CDS2); EC 2.7.7.41
5. CDP-DG(i-12:0/18:2(9Z,11Z)) + Glycerol 3-phosphate => Cytidine monophosphate + PGP(i-12:0/18:2(9Z,11Z)); catalyst: CDP-diacylglycerol--glycerol-3-phosphate 3-phosphatidyltransferase, mitochondrial (PGS1); EC 2.7.8.5
6. PGP(i-12:0/18:2(9Z,11Z)) + Water => PG(i-12:0/18:2(9Z,11Z)) + Phosphate; catalyst: Phosphatidylglycerophosphatase and protein-tyrosine phosphatase 1 (PTPMT1)
7. CDP-DG(i-22:0/a-17:0) + PG(i-12:0/18:2(9Z,11Z)) => Cytidine monophosphate + CL(i-12:0/18:2(9Z,11Z)/i-22:0/a-17:0); catalyst: Cardiolipin synthase (CRLS1)

Linked pathways:
Glycolysis via Dihydroxyacetone phosphate

References:
PMID 16678169, PMID 21173190, PMID 22409430, PMID 18238778, PMID 16460752, PMID 24549054, PMID 7772607, PMID 14702039, PMID 17974005